Glycerophospholipid metabolism in Shigella flexneri 2a (genome 42897.88)
Subsystem of BiGGr 42897_88, a genome-scale metabolic model of Shigella flexneri 2a (genome 42897.88). It holds 39 reactions and 11 genes.
The model file names no subsystems; reactions are grouped by the subsystem or pathway that their identifiers have in BiGG, VMH, KEGG or MetaCyc, so a group may be only a fragment of its pathway.

- choline alfoscerate + H2O -> choline + sn-glycerol 3-phosphate(2-) + hydron in the cytosol. Glycerophosphodiester phosphodiesterase (Glycerophosphocholine) (EC 3.1.4.2, 3.1.4.46), encoded by KCNLKOCK_04449.
- CTP(4-) + hydron + 1,2-dihexadecanoyl-sn-glycerol-3-phosphate(2-) -> CDP-dipalmitoyl-sn-glycerol(2-) + diphosphate(3-) in the cytosol. CDP-diacylglycerol synthetase (n-C16:0) (EC 2.7.7.41), encoded by KCNLKOCK_03190.
- CDP-dipalmitoyl-sn-glycerol(2-) + H2O -> cytidine 5'-monophosphate(2-) + 2 hydron + 1,2-dihexadecanoyl-sn-glycerol-3-phosphate(2-) in the cytosol. CDP-Diacylglycerol pyrophostatase (n-C16:0) (EC 3.6.1.26), encoded by KCNLKOCK_03877.
- hydroxyacetone + hydron + NADH(2-) -> (R)-propane-1,2-diol + NAD(1-) in the cytosol. aldose reductase (acetol), encoded by KCNLKOCK_03848.
- H2O + 1,2-dihexadecanoyl-sn-glycerol-3-phosphate(2-) -> 1,2-dipalmitoyl-sn-glycerol + phosphate in the cytosol. Phosphatidate phosphatase (n-C16:0) (EC 3.1.3.4), encoded by KCNLKOCK_01907.
- 1,2-dipalmitoyl-sn-glycerol + ATP(4-) -> ADP(3-) + hydron + 1,2-dihexadecanoyl-sn-glycerol-3-phosphate(2-) in the cytosol. diacylglycerol kinase (n-C16:0) (EC 2.7.1.107), encoded by KCNLKOCK_03678.
- 1-(sn-glycero-3-O-phosphonato)-1D-myo-inositol + H2O -> sn-glycerol 3-phosphate(2-) + hydron + myo-inositol in the cytosol. Glycerophosphodiester phosphodiesterase (Glycerophosphoinositol) (EC 3.1.4.44), encoded by KCNLKOCK_04449.
- choline alfoscerate + H2O -> choline + sn-glycerol 3-phosphate(2-) + hydron in the periplasm. Glycerophosphodiester phosphodiesterase (Glycerophosphocholine) (EC 3.1.4.2, 3.1.4.46), encoded by KCNLKOCK_00729.
- 1-(sn-glycero-3-O-phosphonato)-1D-myo-inositol + H2O -> sn-glycerol 3-phosphate(2-) + hydron + myo-inositol in the periplasm. Glycerophosphodiester phosphodiesterase (Glycerophosphoinositol) (EC 3.1.4.44), encoded by KCNLKOCK_00729.
- sn-glycero-3-phosphoserine(1-) + H2O -> sn-glycerol 3-phosphate(2-) + hydron + L-serine in the periplasm. Glycerophosphodiester phosphodiesterase (Glycerophosphoserine) (EC 3.1.4.46), encoded by KCNLKOCK_00729.
- sn-glycero-3-phosphoglycerol(1-) + H2O -> sn-glycerol 3-phosphate(2-) + glycerol + hydron in the cytosol. Glycerophosphodiester phosphodiesterase (Glycerophosphoglycerol) (EC 3.1.4.46), encoded by KCNLKOCK_04449.
- PE(0:0/14:0) + H2O -> glycerophosphatidylethanolamine + hydron + tetradecanoate in the cytosol. Lysophospholipase L2 (2-acylglycerophosphoethanolamine, n-C14:0), encoded by KCNLKOCK_03982.
- glycerophosphatidylethanolamine + H2O -> ethanolaminium(1+) + sn-glycerol 3-phosphate(2-) + hydron in the cytosol. Glycerophosphodiester phosphodiesterase (Glycerophosphoethanolamine) (EC 3.1.4.2, 3.1.4.46), encoded by KCNLKOCK_04449.
- H2O + 1,2-dihexadecanoyl-sn-glycero-3-phosphoethanolamine zwitterion -> 2-hexadecanoyl-sn-glycero-3-phosphoethanolamine zwitterion + hydron + hexadecanoate in the periplasm. Phospholipase A1 (phosphatidylethanolamine, n-C16:0) (periplasm) (EC 3.1.1.32), encoded by KCNLKOCK_03986.
- 2-octadecanoyl-sn-glycero-3-phosphoethanolamine + H2O -> glycerophosphatidylethanolamine + hydron + octadecanoate in the cytosol. Lysophospholipase L2 (2-acylglycerophosphoethanolamine, n-C18:0) (EC 3.1.1.5), encoded by KCNLKOCK_03982.
- 2-octadecanoyl-sn-glycero-3-phosphoethanolamine + ATP(4-) + octadecanoate -> adenosine 5'-monophosphate(2-) + 1,2-distearoylphosphatidylethanolamine zwitterion + diphosphate(3-) in the cytosol. 2-acyl-glycerophospho-ethanolamine acyltransferase (n-C18:0) (EC 2.3.1.40), encoded by KCNLKOCK_00154.
- H2O + 1,2-distearoylphosphatidylethanolamine zwitterion -> 2-octadecanoyl-sn-glycero-3-phosphoethanolamine + hydron + octadecanoate in the periplasm. Phospholipase A1 (phosphatidylethanolamine, n-C18:0) (periplasm) (EC 3.1.1.32), encoded by KCNLKOCK_03986.
- H2O + 1,2-dimyrsitoylphosphatidate(2-) -> 1,2 ditetradecanoylglycerol + phosphate in the periplasm. Phosphatidate phosphatase (periplasmic, n-C14:0), encoded by KCNLKOCK_01907.
- H2O + 1,2-dihexadecanoyl-sn-glycerol-3-phosphate(2-) -> 1,2-dipalmitoyl-sn-glycerol + phosphate in the periplasm. Phosphatidate phosphatase (periplasmic, n-C16:0) (EC 3.1.3.4), encoded by KCNLKOCK_01907.
- sn-glycero-3-phosphoserine(1-) + H2O -> sn-glycerol 3-phosphate(2-) + hydron + L-serine in the cytosol. Glycerophosphodiester phosphodiesterase (Glycerophosphoserine) (EC 3.1.4.46), encoded by KCNLKOCK_04449.
- 1-octadecanoyl-sn-glycero-3-phospho-(1'-sn-glycerol)(1-) + H2O -> sn-glycero-3-phosphoglycerol(1-) + hydron + octadecanoate in the periplasm. Lysophospholipase L1 (2-acylglycerophosphoglycerol, n-C18:0) (periplasm), encoded by KCNLKOCK_02910.
- sn-glycero-3-phosphoglycerol(1-) + H2O -> sn-glycerol 3-phosphate(2-) + glycerol + hydron in the periplasm. Glycerophosphodiester phosphodiesterase (Glycerophosphoglycerol) (EC 3.1.4.46), encoded by KCNLKOCK_00729.
- 1-hexadecanoyl-sn-glycero-3-phospho-(1'-sn-glycerol)(1-) + H2O -> sn-glycero-3-phosphoglycerol(1-) + hydron + hexadecanoate in the periplasm. Lysophospholipase L1 (2-acylglycerophosphoglycerol, n-C16:0) (periplasm), encoded by KCNLKOCK_02910.
- H2O + 1,2-dihexadecanoyl-sn-glycero-3-phosphoethanolamine zwitterion -> 1-hexadecanoyl-sn-glycero-3-phosphoethanolamine zwitterion + hydron + hexadecanoate in the periplasm. Phospholipase A2 (phosphatidylethanolamine, n-C16:0) (periplasm), encoded by KCNLKOCK_03986.
- 1-hexadecanoyl-sn-glycero-3-phosphoethanolamine zwitterion + H2O -> glycerophosphatidylethanolamine + hydron + hexadecanoate in the periplasm. Lysophospholipase L1 (2-acylglycerophosphoethanolamine, n-C16:0) (periplasm), encoded by KCNLKOCK_02910.
- glycerophosphatidylethanolamine + H2O -> ethanolaminium(1+) + sn-glycerol 3-phosphate(2-) + hydron in the periplasm. Glycerophosphodiester phosphodiesterase (Glycerophosphoethanolamine) (EC 3.1.4.2, 3.1.4.46), encoded by KCNLKOCK_00729.
- 1-stearoyl-sn-glycero-3-phosphate(2-) + H2O -> sn-glycerol 3-phosphate(2-) + hydron + octadecanoate in the periplasm. Lysophospholipase L1 (2-acylglycerophosphotidate, n-C18:0) (periplasm) (EC 3.1.1.5), encoded by KCNLKOCK_02910.
- 1-myristoyl-sn-glycero-3-phosphoethanolamine zwitterion + H2O -> glycerophosphatidylethanolamine + hydron + tetradecanoate in the periplasm. Lysophospholipase L1 (2-acylglycerophosphoethanolamine, n-C14:0) (periplasm), encoded by KCNLKOCK_02910.
- 1-tetradecanoyl-sn-glycero-3-phospho-(1'-sn-glycerol)(1-) + H2O -> sn-glycero-3-phosphoglycerol(1-) + hydron + tetradecanoate in the periplasm. Lysophospholipase L1 (2-acylglycerophosphoglycerol, n-C14:0) (periplasm), encoded by KCNLKOCK_02910.
- 2-hexadecanoyl-sn-glycero-3-phosphoethanolamine zwitterion + H2O -> glycerophosphatidylethanolamine + hydron + hexadecanoate in the cytosol. Lysophospholipase L2 (2-acylglycerophosphoethanolamine, n-C16:0) (EC 3.1.1.5), encoded by KCNLKOCK_03982.
- 2-hexadecanoyl-sn-glycero-3-phosphoethanolamine zwitterion + ATP(4-) + hexadecanoate -> adenosine 5'-monophosphate(2-) + 1,2-dihexadecanoyl-sn-glycero-3-phosphoethanolamine zwitterion + diphosphate(3-) in the cytosol. 2-acyl-glycerophospho-ethanolamine acyltransferase (n-C16:0) (EC 2.3.1.40), encoded by KCNLKOCK_00154.
- H2O + 1,2-dihexadecanoyl-sn-glycerol-3-phosphate(2-) -> 1-palmitoyl-sn-glycerol 3-phosphate(2-) + hydron + hexadecanoate in the periplasm. Phospholipase A2 (phosphatidate, n-C16:0) (periplasm) (EC 3.1.1.4), encoded by KCNLKOCK_03986.
- 1-palmitoyl-sn-glycerol 3-phosphate(2-) + H2O -> sn-glycerol 3-phosphate(2-) + hydron + hexadecanoate in the periplasm. Lysophospholipase L1 (2-acylglycerophosphotidate, n-C16:0) (periplasm) (EC 3.1.1.5), encoded by KCNLKOCK_02910.
- 1-lauroyl-sn-glycerol 3-phosphate(2-) + H2O -> dodecanoate + sn-glycerol 3-phosphate(2-) + hydron in the periplasm. Lysophospholipase L1 (2-acylglycerophosphotidate, n-C12:0) (periplasm) (EC 3.1.1.5), encoded by KCNLKOCK_02910.
- PE(12:0/0:0) + H2O -> dodecanoate + glycerophosphatidylethanolamine + hydron in the periplasm. Lysophospholipase L1 (2-acylglycerophosphoethanolamine, n-C12:0) (periplasm), encoded by KCNLKOCK_02910.
- H2O + 1,2-distearoylphosphatidylethanolamine zwitterion -> 1-stearoyl-sn-glycero-3-phosphoethanolamine + hydron + octadecanoate in the periplasm. Phospholipase A2 (phosphatidylethanolamine, n-C18:0) (periplasm), encoded by KCNLKOCK_03986.
- 1-stearoyl-sn-glycero-3-phosphoethanolamine + H2O -> glycerophosphatidylethanolamine + hydron + octadecanoate in the periplasm. Lysophospholipase L1 (2-acylglycerophosphoethanolamine, n-C18:0) (periplasm), encoded by KCNLKOCK_02910.
- 1,2 ditetradecanoylglycerol + ATP(4-) -> ADP(3-) + hydron + 1,2-dimyrsitoylphosphatidate(2-) in the cytosol. diacylglycerol kinase (n-C14:0), encoded by KCNLKOCK_03678.
- H2O + 1,2-dimyrsitoylphosphatidate(2-) -> 1,2 ditetradecanoylglycerol + phosphate in the cytosol. Phosphatidate phosphatase (n-C14:0), encoded by KCNLKOCK_01907.

Genes: KCNLKOCK_04449, KCNLKOCK_00729, KCNLKOCK_03982, KCNLKOCK_03986, KCNLKOCK_00154, KCNLKOCK_03190, KCNLKOCK_01907, KCNLKOCK_03877, KCNLKOCK_03848, KCNLKOCK_02910, KCNLKOCK_03678